Pathway: Novobiocin biosynthesis - Klebsiella pneumoniae subsp. pneumoniae KPNIH29
KEGG pathway kpv00401
Organism: Klebsiella pneumoniae subsp. pneumoniae KPNIH29 (Prokaryotes > Bacteria > Enterobacteria > Klebsiella)
Derived from the reference map by orthology, which does not show that the pathway is active here.
Only part of this genome's gene assignments is listed here.
Class: Metabolism > Biosynthesis of other secondary metabolites

Reactions:
  L-Tyrosine <=> 3-(4-Hydroxyphenyl)pyruvate. L-Tyrosine + 2-Oxoglutarate <=> 3-(4-Hydroxyphenyl)pyruvate + L-Glutamate (R00734, EC 2.6.1.1, 2.6.1.57, 2.6.1.9). Catalysed by aspartate aminotransferase: KPNIH29_09195; histidinol-phosphate aminotransferase: KPNIH29_17645; aromatic-amino-acid transaminase: KPNIH29_01465, KPNIH29_11585.
  Prephenate => 3-(4-Hydroxyphenyl)pyruvate. Prephenate + NAD+ <=> 3-(4-Hydroxyphenyl)pyruvate + CO2 + NADH + H+ (R01728, EC 1.3.1.12). Catalysed by chorismate mutase / prephenate dehydrogenase: tyrA (KPNIH29_19995).
